Path2Models BMID000000142738: Fatty acid biosynthesis
Organism: Ruminococcus obeum A2-162
43 reactions and 10 genes.
The model assigns no subsystems; reactions are grouped by the KEGG pathway of their KEGG reaction, so a group may be only a fragment of its pathway. Arrows are two-way because the pipeline did not curate directions.

1. Hexadecanoyl-[acyl-carrier protein]:malonyl-CoA C-acyltransferase(decarboxylating, oxoacyl- and enoyl-reducing) (MNXR1835_i), EC 1.3.1.9, 2.3.1.86
   H(+) + NADH(2-) + trans-Hexadec-2-enoyl-[acp] <-> NAD(+) + palmitoyl-[acyl-carrier protein]  (intracellular)
   Genes: CK5_00710

2. R07762 (MNXR36453_i), EC 2.3.1.179, 2.3.1.199, 2.3.1.41
   CO(2) + 3-Oxostearoyl-[acp] + holo-[acyl-carrier protein] <-> carboxyacetyl-[acyl-carrier protein] + palmitoyl-[acyl-carrier protein]  (intracellular)
   Genes: CK5_00740

3. Hexadecanoyl-[acyl-carrier protein:malonyl-CoA C-acyltransferase(decarboxylating, oxoacyl- and enoyl-reducing and thioester-hydrolysing) (MNXR1836_i), EC 1.3.1.10, 2.3.1.85
   H(+) + trans-Hexadec-2-enoyl-[acp] + NADPH <-> NADP(+) + palmitoyl-[acyl-carrier protein]  (intracellular)
   Genes: CK5_00710

4. R07763 (MNXR192_i), EC 1.1.1.100
   H(+) + 3-Oxostearoyl-[acp] + NADPH <-> 3-Hydroxyoctadecanoyl-[acp] + NADP(+)  (intracellular)
   Genes: CK5_34210

5. R07764 (MNXR148_i), EC 4.2.1.134
   H2O + (2E)-Octadecenoyl-[acp] <-> 3-Hydroxyoctadecanoyl-[acp]  (intracellular)
   Genes: CK5_00760

6. (3R)-3-Hydroxypalmitoyl-[acyl-carrier-protein]:NADP+ oxidoreductase (MNXR190_i), EC 1.1.1.100, 2.3.1.85, 2.3.1.86
   H(+) + 3-oxopalmitoyl-[acyl-carrier protein] + NADPH <-> (3R)-3-Hydroxypalmitoyl-[acyl-carrier protein] + NADP(+)  (intracellular)
   Genes: CK5_34210

7. (3R)-3-Hydroxypalmitoyl-[acyl-carrier-protein] hydro-lyase (MNXR146_i), EC 2.3.1.85, 2.3.1.86, 4.2.1.59, 4.2.1.61
   H2O + trans-Hexadec-2-enoyl-[acp] <-> (3R)-3-Hydroxypalmitoyl-[acyl-carrier protein]  (intracellular)
   Genes: CK5_00760

8. (3R)-3-Hydroxytetradecanoyl-[acyl-carrier-protein]:NADP+ oxidoreductase (MNXR188_i), EC 1.1.1.100, 2.3.1.85, 2.3.1.86
   H(+) + 3-Oxotetradecanoyl-[acp] + NADPH <-> (3R)-3-Hydroxytetradecanoyl-[acyl-carrier protein] + NADP(+)  (intracellular)
   Genes: CK5_34210

9. (3R)-3-Hydroxypalmitoyl-[acyl-carrier-protein] hydro-lyase (MNXR144_i), EC 2.3.1.85, 2.3.1.86, 4.2.1.59, 4.2.1.61
   H2O + trans-Tetradec-2-enoyl-[acp] <-> (3R)-3-Hydroxytetradecanoyl-[acyl-carrier protein]  (intracellular)
   Genes: CK5_00760

10. (3R)-3-Hydroxydodecanoyl-[acyl-carrier-protein]:NADP+ oxidoreductase (MNXR186_i), EC 1.1.1.100, 2.3.1.85, 2.3.1.86
   H(+) + 3-Oxododecanoyl-[acp] + NADPH <-> (R)-3-Hydroxydodecanoyl-[acp] + NADP(+)  (intracellular)
   Genes: CK5_34210

11. (3R)-3-Hydroxybutanoyl-[acyl-carrier-protein] hydro-lyase (MNXR142_i), EC 2.3.1.85, 2.3.1.86, 4.2.1.58, 4.2.1.59, 4.2.1.60, 4.2.1.61
   H2O + trans-Dodec-2-enoyl-[acp] <-> (R)-3-Hydroxydodecanoyl-[acp]  (intracellular)
   Genes: CK5_00760

12. (3R)-3-Hydroxydecanoyl-[acyl-carrier-protein]:NADP+ oxidoreductase (MNXR185_i), EC 1.1.1.100, 2.3.1.85, 2.3.1.86
   H(+) + 3-Oxodecanoyl-[acp] + NADPH <-> (3R)-3-Hydroxydecanoyl-[acyl-carrier protein] + NADP(+)  (intracellular)
   Genes: CK5_34210

13. (3R)-3-Hydroxybutanoyl-[acyl-carrier-protein] hydro-lyase (MNXR141_i), EC 2.3.1.85, 2.3.1.86, 4.2.1.58, 4.2.1.59, 4.2.1.60, 4.2.1.61
   H2O + trans-Dec-2-enoyl-[acp] <-> (3R)-3-Hydroxydecanoyl-[acyl-carrier protein]  (intracellular)
   Genes: CK5_00760

14. (3R)-3-Hydroxyoctanoyl-[acyl-carrier-protein]:NADP+ oxidoreductase (MNXR196_i), EC 1.1.1.100, 2.3.1.85, 2.3.1.86
   H(+) + 3-Oxooctanoyl-[acp] + NADPH <-> (3R)-3-Hydroxyoctanoyl-[acyl-carrier protein] + NADP(+)  (intracellular)
   Genes: CK5_34210

15. (3R)-3-Hydroxybutanoyl-[acyl-carrier-protein] hydro-lyase (MNXR152_i), EC 2.3.1.85, 2.3.1.86, 4.2.1.58, 4.2.1.59, 4.2.1.61
   H2O + trans-Oct-2-enoyl-[acp] <-> (3R)-3-Hydroxyoctanoyl-[acyl-carrier protein]  (intracellular)
   Genes: CK5_00760

16. (3R)-3-Hydroxyhexanoyl-[acyl-carrier-protein]:NADP+ oxidoreductase (MNXR195_i), EC 1.1.1.100, 2.3.1.85, 2.3.1.86
   H(+) + 3-Oxohexanoyl-[acp] + NADPH <-> (R)-3-Hydroxyhexanoyl-[acp] + NADP(+)  (intracellular)
   Genes: CK5_34210

17. (3R)-3-Hydroxybutanoyl-[acyl-carrier-protein] hydro-lyase (MNXR151_i), EC 2.3.1.85, 2.3.1.86, 4.2.1.58, 4.2.1.59
   H2O + trans-Hex-2-enoyl-[acp] <-> (R)-3-Hydroxyhexanoyl-[acp]  (intracellular)
   Genes: CK5_00760

18. (3R)-3-Hydroxybutanoyl-[acyl-carrier protein]:NADP+ oxidoreductase (MNXR15709_i), EC 1.1.1.100, 2.3.1.85, 2.3.1.86
   H(+) + acetoacetyl-[acyl-carrier protein] + NADPH <-> NADP(+) + (3R)-3-Hydroxybutanoyl-[acyl-carrier protein]  (intracellular)
   Genes: CK5_34210

19. (3R)-3-Hydroxybutanoyl-[acyl-carrier-protein] hydro-lyase (MNXR7646_i), EC 4.2.1.58, 4.2.1.59
   H2O + But-2-enoyl-[acyl-carrier protein] <-> (3R)-3-Hydroxybutanoyl-[acyl-carrier protein]  (intracellular)
   Genes: CK5_00760

20. Tetradecanoyl-[acyl-carrier protein]:malonyl-CoA C-acyltransferase(decarboxylating, oxoacyl- and enoyl-reducing and thioester-hydrolysing) (MNXR1832_i), EC 1.3.1.10, 2.3.1.85
   H(+) + trans-Tetradec-2-enoyl-[acp] + NADPH <-> NADP(+) + myristoyl-[acyl-carrier protein]  (intracellular)
   Genes: CK5_00710

21. Tetradecanoyl-[acyl-carrier protein]:malonyl-CoA C-acyltransferase(decarboxylating, oxoacyl- and enoyl-reducing) (MNXR1831_i), EC 1.3.1.9, 2.3.1.86
   H(+) + NADH(2-) + trans-Tetradec-2-enoyl-[acp] <-> myristoyl-[acyl-carrier protein] + NAD(+)  (intracellular)
   Genes: CK5_00710

22. Tetradecanoyl-[acyl-carrier protein]:malonyl-[acyl-carrier-protein] C-acyltransferase (decarboxylating) (MNXR36129_i), EC 2.3.1.179, 2.3.1.180, 2.3.1.41, 2.3.1.85, 2.3.1.86
   CO(2) + 3-oxopalmitoyl-[acyl-carrier protein] + holo-[acyl-carrier protein] <-> carboxyacetyl-[acyl-carrier protein] + myristoyl-[acyl-carrier protein]  (intracellular)
   Genes: CK5_00740

23. Acyl-[acyl-carrier-protein]:malonyl-[acyl-carrier-protein] C-acyltransferase (decarboxylating) (MNXR36022_i), EC 2.3.1.179, 2.3.1.180, 2.3.1.41, 2.3.1.85, 2.3.1.86
   acetyl-[acyl-carrier protein] + carboxyacetyl-[acyl-carrier protein] <-> acetoacetyl-[acyl-carrier protein] + CO(2) + holo-[acyl-carrier protein]  (intracellular)
   Genes: CK5_00690 or CK5_00740

24. acetyl-CoA:[acyl-carrier-protein] S-acetyltransferase (MNXR35617_i), EC 2.3.1.179, 2.3.1.180, 2.3.1.38, 2.3.1.41, 2.3.1.85, 2.3.1.86
   CoA + acetyl-[acyl-carrier protein] <-> acetyl-CoA(4-) + holo-[acyl-carrier protein]  (intracellular)
   Genes: CK5_00690

25. dodecanoyl-[acyl-carrier-protein]:malonyl-[acyl-carrier-protein] C-acyltransferase (decarboxylating) (MNXR54913_i), EC 2.3.1.179, 2.3.1.180, 2.3.1.41, 2.3.1.85, 2.3.1.86
   CO(2) + 3-Oxotetradecanoyl-[acp] + holo-[acyl-carrier protein] <-> carboxyacetyl-[acyl-carrier protein] + a dodecanoyl-[acp]  (intracellular)
   Genes: CK5_00740

26. Dodecanoyl-[acyl-carrier protein]:malonyl-CoA C-acyltransferase(decarboxylating, oxoacyl- and enoyl-reducing) (MNXR55308_i), EC 1.3.1.9, 2.3.1.86
   H(+) + NADH(2-) + trans-Dodec-2-enoyl-[acp] <-> a dodecanoyl-[acp] + NAD(+)  (intracellular)
   Genes: CK5_00710

27. Dodecanoyl-[acyl-carrier protein]: malonyl-CoA C-acyltransferase(decarboxylating, oxoacyl- and enoyl-reducing and thioester-hydrolysing) (MNXR55309_i), EC 1.3.1.10, 2.3.1.85
   H(+) + trans-Dodec-2-enoyl-[acp] + NADPH <-> NADP(+) + a dodecanoyl-[acp]  (intracellular)
   Genes: CK5_00710

28. Decanoyl-[acyl-carrier protein]:malonyl-CoA C-acyltransferase(decarboxylating, oxoacyl- and enoyl-reducing and thioester-hydrolysing) (MNXR1826_i), EC 1.3.1.10, 2.3.1.85
   H(+) + trans-Dec-2-enoyl-[acp] + NADPH <-> decanoyl-[acyl-carrier protein] + NADP(+)  (intracellular)
   Genes: CK5_00710

29. Decanoyl-[acyl-carrier protein]:malonyl-CoA C-acyltransferase(decarboxylating, oxoacyl- and enoyl-reducing) (MNXR1825_i), EC 1.3.1.9, 2.3.1.86
   H(+) + NADH(2-) + trans-Dec-2-enoyl-[acp] <-> decanoyl-[acyl-carrier protein] + NAD(+)  (intracellular)
   Genes: CK5_00710

30. Decanoyl-[acyl-carrier protein]:malonyl-[acyl-carrier-protein] C-acyltransferase (decarboxylating) (MNXR36128_i), EC 2.3.1.179, 2.3.1.180, 2.3.1.41, 2.3.1.85, 2.3.1.86
   CO(2) + 3-Oxododecanoyl-[acp] + holo-[acyl-carrier protein] <-> decanoyl-[acyl-carrier protein] + carboxyacetyl-[acyl-carrier protein]  (intracellular)
   Genes: CK5_00740

31. Octanoyl-[acyl-carrier protein]:malonyl-[acyl-carrier-protein] C-acyltransferase (decarboxylating) (MNXR36127_i), EC 2.3.1.179, 2.3.1.180, 2.3.1.41, 2.3.1.85, 2.3.1.86
   CO(2) + 3-Oxodecanoyl-[acp] + holo-[acyl-carrier protein] <-> carboxyacetyl-[acyl-carrier protein] + octanoyl-[acyl-carrier protein]  (intracellular)
   Genes: CK5_00740

32. hexanoyl-[acyl-carrier protein]:malonyl-[acyl-carrier-protein] C-acyltransferase (decarboxylating) (MNXR36126_i), EC 2.3.1.179, 2.3.1.180, 2.3.1.41, 2.3.1.85, 2.3.1.86
   CO(2) + 3-Oxooctanoyl-[acp] + holo-[acyl-carrier protein] <-> carboxyacetyl-[acyl-carrier protein] + Hexanoyl-[acp]  (intracellular)
   Genes: CK5_00740

33. Hexanoyl-[acyl-carrier protein]:malonyl-CoA C-acyltransferase(decarboxylating, oxoacyl- and enoyl-reducing) (MNXR1845_i), EC 1.3.1.9, 2.3.1.86
   H(+) + NADH(2-) + trans-Hex-2-enoyl-[acp] <-> Hexanoyl-[acp] + NAD(+)  (intracellular)
   Genes: CK5_00710

34. Hexanoyl-[acyl-carrier protein]:oxoacyl- and enoyl-reducing and thioester-hydrolysing) (MNXR1846_i), EC 1.3.1.10, 2.3.1.85
   H(+) + trans-Hex-2-enoyl-[acp] + NADPH <-> Hexanoyl-[acp] + NADP(+)  (intracellular)
   Genes: CK5_00710

35. Octanoyl-[acyl-carrier protein]:malonyl-CoA C-acyltransferase(decarboxylating, oxoacyl- and enoyl-reducing and thioester-hydrolysing) (MNXR1848_i), EC 1.3.1.10, 2.3.1.85
   H(+) + trans-Oct-2-enoyl-[acp] + NADPH <-> NADP(+) + octanoyl-[acyl-carrier protein]  (intracellular)
   Genes: CK5_00710

36. Butyryl-[acyl-carrier protein]:malonyl-CoA C-acyltransferase(decarboxylating, oxoacyl- and enoyl-reducing and thioester-hydrolysing) (MNXR1844_i), EC 1.3.1.10
   H(+) + But-2-enoyl-[acyl-carrier protein] + NADPH <-> Butyryl-[acp] + NADP(+)  (intracellular)
   Genes: CK5_00710

37. Butyryl-[acyl-carrier protein]:malonyl-CoA C-acyltransferase(decarboxylating, oxoacyl- and enoyl-reducing) (MNXR1843_i), EC 1.3.1.9, 2.3.1.86
   H(+) + NADH(2-) + But-2-enoyl-[acyl-carrier protein] <-> Butyryl-[acp] + NAD(+)  (intracellular)
   Genes: CK5_00710

38. butyryl-[acyl-carrier protein]:malonyl-[acyl-carrier-protein] C-acyltransferase (decarboxylating) (MNXR36125_i), EC 2.3.1.179, 2.3.1.180, 2.3.1.41, 2.3.1.85, 2.3.1.86
   CO(2) + 3-Oxohexanoyl-[acp] + holo-[acyl-carrier protein] <-> carboxyacetyl-[acyl-carrier protein] + Butyryl-[acp]  (intracellular)
   Genes: CK5_00740

39. Malonyl-CoA:[acyl-carrier-protein] S-malonyltransferase (MNXR35619_i), EC 2.3.1.0, 2.3.1.39, 2.3.1.85, 2.3.1.86
   CoA + carboxyacetyl-[acyl-carrier protein] <-> malonyl-CoA(5-) + holo-[acyl-carrier protein]  (intracellular)
   Genes: CK5_00720

40. Acetyl-CoA:carbon-dioxide ligase (ADP-forming) (MNXR358_i), EC 6.4.1.2
   H(+) + malonyl-CoA(5-) + ADP + phosphate <-> acetyl-CoA(4-) + ATP + bicarbonate  (intracellular)
   Genes: CK5_00750 or CK5_00770 or CK5_00780

41. Octanoyl-[acyl-carrier protein]:malonyl-CoA C-acyltransferase(decarboxylating, oxoacyl- and enoyl-reducing) (MNXR1847_i), EC 1.3.1.9, 2.3.1.86
   H(+) + NADH(2-) + trans-Oct-2-enoyl-[acp] <-> NAD(+) + octanoyl-[acyl-carrier protein]  (intracellular)
   Genes: CK5_00710

42. R07765 (MNXR1839_i), EC 1.3.1.93
   H(+) + NADH(2-) + (2E)-Octadecenoyl-[acp] <-> Octadecanoyl-[acyl-carrier protein] + NAD(+)  (intracellular)
   Genes: CK5_00710

43. Palmitate:CoA ligase (AMP-forming) (MNXR2003_i), EC 6.2.1.12, 6.2.1.3
   diphosphate(3-) + AMP + palmitoyl-CoA <-> palmitate + CoA + ATP  (intracellular)
   Genes: CK5_34230